Oxidative Phosphorylation in an organism or community that the file does not name
Subsystem of E. coli iJR904 (bioasp/meneco-pp), a genome-scale metabolic model of an organism or community that the file does not name. It holds 22 reactions.
The model file names no subsystems; reactions are grouped by the subsystem or pathway that their identifiers have in BiGG, VMH, KEGG or MetaCyc, so a group may be only a fragment of its pathway.

- L-Carnitine + Crotonobetainyl-CoA <-> Crotonobetaine + L-Carnitinyl-CoA in the cytosol. Crotonobetainyl-CoA: carnitine CoA transferase (EC 2.8.3.21), no gene assigned.
- 2 H+ [cytosol] + 0.5 O2 [cytosol] + Ubiquinol-8 [cytosol] -> 2 H+ [extraorganism] + H2O [cytosol] + Ubiquinone-8 [cytosol]. Cytochrome oxidase bd (ubiquinol-8: 2 protons), no gene assigned.
- 2.5 H+ [cytosol] + 0.5 O2 [cytosol] + Ubiquinol-8 [cytosol] -> 2.5 H+ [extraorganism] + H2O [cytosol] + Ubiquinone-8 [cytosol]. Cytochrome oxidase bo3 (ubiquinol-8: 2.5 protons), no gene assigned.
- Formate [cytosol] + 3 H+ [cytosol] + Ubiquinone-8 [cytosol] -> CO2 [cytosol] + 2 H+ [extraorganism] + Ubiquinol-8 [cytosol]. Formate dehydrogenase (quinone-8: 2 protons) (EC 1.2.2.1), no gene assigned.
- Hydrogen [cytosol] + 2 H+ [cytosol] + Ubiquinone-8 [cytosol] -> 2 H+ [extraorganism] + Ubiquinol-8 [cytosol]. Hydrogenase (ubiquinone-8: 2 protons), no gene assigned.
- lac-D + Ubiquinone-8 -> Pyruvate + Ubiquinol-8 in the cytosol. D-lactate dehydrogenase, no gene assigned.
- H2O + Pyruvate + Ubiquinone-8 -> CO2 + Acetate + Ubiquinol-8 in the cytosol. Pyruvate oxidase, no gene assigned.
- lac-L + Ubiquinone-8 -> Pyruvate + Ubiquinol-8 in the cytosol. L-Lactate dehydrogenase (ubiquinone) (EC 1.1.2.3), no gene assigned.
- NAD+ + NADPH -> NADP+ + NADH in the cytosol. NAD transhydrogenase (EC 1.6.1.1, 1.6.1.2, 1.6.1.3), no gene assigned.
- 2 H+ [cytosol] + Nitrate [cytosol] + Ubiquinol-8 [cytosol] -> Nitrite [cytosol] + 2 H+ [extraorganism] + H2O [cytosol] + Ubiquinone-8 [cytosol]. Nitrate reductase (Ubiquinol-8), no gene assigned.
- FADH2 + Ubiquinone-8 <-> FAD + Ubiquinol-8 in the cytosol. Succinate dehyrdogenase, no gene assigned.
- 2 H+ [extraorganism] + NADH [cytosol] + NADP+ [cytosol] -> 2 H+ [cytosol] + NADPH [cytosol] + NAD+ [cytosol]. NAD(P) transhydrogenase (EC 1.6.1.1), no gene assigned.
- H+ + NADPH + Oxidized thioredoxin -> NADP+ + Reduced thioredoxin in the cytosol. Thioredoxin reductase (NADPH) (EC 1.6.4.5, 1.8.1.9), no gene assigned.
- Dimethyl sulfoxide [extraorganism] + Menaquinol 8 [cytosol] -> Menaquinone 8 [cytosol] + Dimethyl sulfide [extraorganism] + H2O [extraorganism]. Dimethyl sulfoxide reductase (Menaquinol 8), no gene assigned.
- Glycerol 3-phosphate + Menaquinone 8 -> Menaquinol 8 + Dihydroxyacetone phosphate in the cytosol. Glycerol-3-phosphate dehydrogenase (menaquinone-8), no gene assigned.
- H+ + Menaquinol 8 + Trimethylamine N-oxide -> Menaquinone 8 + H2O + Trimethylamine in the cytosol. Trimethylamine N-oxide reductase (menaquinol 8), no gene assigned.
- lac-L + Menaquinone 8 -> Pyruvate + Menaquinol 8 in the cytosol. L-Lactate dehydrogenase (menaquinone) (EC 1.1.2.3), no gene assigned.
- H+ + Menaquinone 8 + NADH -> Menaquinol 8 + NAD+ in the cytosol. NADH dehydrogenase (menaquinone-8 & 0 protons), no gene assigned.
- 3 H+ [cytosol] + Menaquinone 8 [cytosol] + NADH [cytosol] -> 2 H+ [extraorganism] + Menaquinol 8 [cytosol] + NAD+ [cytosol]. NADH dehydrogenase (menaquinone-8 & 2 protons) (EC 1.6.5.3), no gene assigned.
- 2-Demethylmenaquinol 8 + Dimethyl sulfoxide -> Dimethyl sulfide + H2O + 2-Demethylmenaquinone 8 in the cytosol. Dimethyl sulfoxide reductase (Demethylmenaquinol 8), no gene assigned.
- 2-Demethylmenaquinone 8 + Glycerol 3-phosphate -> 2-Demethylmenaquinol 8 + Dihydroxyacetone phosphate in the cytosol. Glycerol-3-phosphate dehydrogenase (demethylmenaquinone-8) (EC 1.1.99.5), no gene assigned.
- 2-Demethylmenaquinol 8 + H+ + Trimethylamine N-oxide -> H2O + Trimethylamine + 2-Demethylmenaquinone 8 in the cytosol. Trimethylamine N-oxide reductase (demethylmenaquinol 8), no gene assigned.